incomplete reductive TCA cycle in an organism or community that the file does not name
Subsystem of SGB_010 (petemeng/metagenomics-best-practices), a genome-scale metabolic model of an organism or community that the file does not name. It holds 9 reactions and 11 genes.

reaction | equation | compartment | EC | gene rule | PMID
rxn00248_c0: (S)-malate:NAD+ oxidoreductase | NAD + L-Malate <=> H+ + NADH + Oxaloacetate | cytosol | 1.1.1.37 | SGB_010__k141_47662_6 | -
rxn00285_c0: Succinate:CoA ligase (ADP-forming) | ATP + CoA + Succinate <=> Phosphate + ADP + Succinyl-CoA | cytosol | 6.2.1.5 | SGB_010__k141_21780_45 and SGB_010__k141_33110_32 | -
rxn31312_c0: 2-oxoglutarate synthase | H+ + CO2 + Succinyl-CoA + 2 Reducedferredoxin <=> 2-Oxoglutarate + CoA + 2 Oxidizedferredoxin | cytosol | 1.2.7.3 | SGB_010__k141_34457_9 and SGB_010__k141_7626_235 and SGB_010__k141_7626_236 | -
rxn05938_c0: pyruvate ferredoxin oxidoreductase | H+ + CO2 + Acetyl-CoA + 2 Reducedferredoxin <=> Pyruvate + CoA + 2 Oxidizedferredoxin | cytosol | 1.2.7.1 | SGB_010__k141_34457_20 and SGB_010__k141_34457_22 and SGB_010__k141_34457_23 | -
rxn00250_c0: Pyruvate:carbon-dioxide ligase (ADP-forming) | Pyruvate + ATP + H2CO3 => Phosphate + H+ + ADP + Oxaloacetate | cytosol | 6.4.1.1 | SGB_010__k141_33110_14 and SGB_010__k141_33110_16 | -
rxn10951_c0: PDH2 | 2 H+ + Pyruvate + FMN + CoA => CO2 + Acetyl-CoA + FMNH2 | cytosol | 1.2.7.1 | SGB_010__k141_34457_20 and SGB_010__k141_34457_22 and SGB_010__k141_34457_23 | -
rxn05940_c0: 2-oxobutanoate:ferredoxin 2-oxidoreductase (CoA-propionylating) | CoA + 2-Oxobutyrate + 2 Oxidizedferredoxin => H+ + CO2 + Propionyl-CoA + 2 Reducedferredoxin | cytosol | 1.2.7.1 | SGB_010__k141_34457_20 and SGB_010__k141_34457_22 and SGB_010__k141_34457_23 | -
rxn01731_c0: Itaconate:CoA ligase (ADP-forming) | H+ + ATP + CoA + Itaconate <=> Phosphate + ADP + Itaconyl-CoA | cytosol | 6.2.1.5 | SGB_010__k141_21780_45 and SGB_010__k141_33110_32 | -
rxn02459_c0: 3-(3,5-Diiodo-4-hydroxyphenyl)lactate:NAD+ oxidoreductase | NAD + 3-(3,5-Diiodo-4-hydroxyphenyl)lactate <=> H+ + NADH + 3,5-Diiodo-4-hydroxyphenylpyruvate | cytosol | 1.1.1.37 | SGB_010__k141_47662_6 | -